A KEGG organism pathway
Organism: Saccharolobus solfataricus SARC-B (Prokaryotes > Archaea > Thermoproteota > Saccharolobus)
Derived from the reference map by orthology, which does not show that the pathway is active here.

[Reactions]
D-Glucose 1-phosphate => dTDP-glucose. dTTP + D-Glucose 1-phosphate <=> Diphosphate + dTDP-glucose (R02328, EC 2.7.7.24). Catalysed by glucose-1-phosphate thymidylyltransferase: SULB_1399, SULB_2534; UDP-N-acetylglucosamine diphosphorylase / glucose-1-phosphate thymidylyltransferase / UDP-N-acetylgalactosamine diphosphorylase / glucosamine-1-phosphate N-acetyltransferase / galactosamine-1-phosphate N-acetyltransferase: SULB_1828.
dTDP-glucose => dTDP-4-oxo-6-deoxy-D-glucose. dTDP-glucose <=> dTDP-4-oxo-6-deoxy-D-glucose + H2O (R06513, EC 4.2.1.46). Catalysed by dTDP-glucose 4,6-dehydratase: SULB_2535, SULB_2570.

[Compounds on the reference map, across all species]
D-Glucose 1-phosphate; dTDP-glucose; dTDP-4-amino-4,6-dideoxy-D-glucose; Acarbose; dTDP-4-oxo-6-deoxy-D-glucose; Validamycin A; 2-epi-5-epi-Valiolone; 2-epi-5-epi-Valiolone 7-phosphate; 5-epi-Valiolone 7-phosphate; 5-epi-Valiolone; 2-Keto-5-epi-valiolone; Valienone; Valienone 7-phosphate; Salbostatin; Cetoniacytone A; Validoxylamine A; alpha-D-Sedoheptulopyranose 7-phosphate; Acarbose 7IV-phosphate; 5-epi-Valiolol 7-phosphate; 1-epi-Valienol 7-phosphate; 1,7-Diphospho-1-epi-valienol; NDP-1-epi-valienol 7-phosphate; dTDP-acarviose-7-phosphate; 1-epi-Valienol 1-phosphate; NDP-1-epi-valienol; Salbostatin 6'-phosphate; Validamine 7-phosphate; Validone 7-phosphate; Validoxylamine A 7'-phosphate; 2-Amino-5-epi-valiolone; 2-Aminovalienone; Cetoniacytone B; Validamycin B; Valienol 1-phosphate; GDP-valienol; Valienol 7-phosphate

The pathway described above: Acarbose and validamycin biosynthesis - Saccharolobus solfataricus SARC-B
KEGG pathway ssol00525
Class: Metabolism > Biosynthesis of other secondary metabolites

[Related pathways]
Pentose phosphate pathway; Amino sugar and nucleotide sugar metabolism
